One subsystem of Brevundimonas-naejangsanensis (paromita98/RECONSTRUCTION-OF-GENOME-SCALE-METABOLIC-MODEL), a genome-scale metabolic model of Brevundimonas naejangsanensis: 3 reactions.

1. Cytidine aminohydrolase, EC 3.5.4.5, 3.5.4.14
   H2O + H+ + Cytidine → NH3 + Uridine  (cytosol)
   KEGG R01878; MetaNetX MNXR97039

2. Deoxycytidine aminohydrolase, EC 3.5.4.5, 3.5.4.14
   H2O + H+ + Deoxycytidine → NH3 + Deoxyuridine  (cytosol)
   KEGG R02485; MetaNetX MNXR97207

3. 5'-deoxy-5-fluorocytidine aminohydrolase, EC 3.5.4.5, 3.5.4.14
   H2O + H+ + 5'-Deoxy-5-fluorocytidine → NH3 + Doxifluridine  (cytosol)
   KEGG R08221; MetaNetX MNXR111785

Subsystem: pyrimidine ribonucleosides degradation